photorespiration II in an organism or community that the file does not name
Subsystem of akk_GCF_026072915.1 (Zhangjyfree/fast-mic-manuscript), a genome-scale metabolic model of an organism or community that the file does not name. It holds 6 reactions and 4 genes.

reaction | equation | compartment | EC | gene rule | PMID
Glycolate:NAD+ oxidoreductase | NAD + Glycolate → H+ + Glyoxalate + NADH | cytosol | 1.1.1.29 | - | -
D-Glycerate:NAD+ 2-oxidoreductase | NAD + Glycerate ⇌ H+ + NADH + Hydroxypyruvate | cytosol | 1.1.1.29 | - | -
2-Phospho-D-glycerate 2,3-phosphomutase | 2-Phospho-D-glycerate ⇌ 3-Phosphoglycerate | cytosol | 5.4.2.12 | NZ_AP025943_1_1050 or NZ_AP025943_1_571 | -
5,10-Methylenetetrahydrofolate:glycine hydroxymethyltransferase | H2O + Glycine + 5-10-Methylenetetrahydrofolate ⇌ L-Serine + Tetrahydrofolate | cytosol | 2.1.2.1 | NZ_AP025943_1_111 | -
5,10-methylenetetrahydromethanopterin:glycine hydroxymethyltransferase | L-Serine + H4MPT → H2O + Glycine + 5,10-Methylenetetrahydromethanopterin | cytosol | 2.1.2.1 | NZ_AP025943_1_111 | - Closed in the default model.
glycine synthase | NAD + Glycine + Tetrahydrofolate → CO2 + NH3 + NADH + 5-10-Methylenetetrahydrofolate | cytosol | 1.4.4.2 | NZ_AP025943_1_1427 | -